One subsystem of bin_7_metaspades (gzampieri/coco_paper), a genome-scale metabolic model of an organism or community that the file does not name: 4 reactions and 8 genes.
The model file names no subsystems; reactions are grouped by the subsystem or pathway that their identifiers have in BiGG, VMH, KEGG or MetaCyc, so a group may be only a fragment of its pathway.

1. L-arginine transport via ABC system, EC 3.6.3.21
   ATP [cytosol] + H2O [cytosol] + L-Arginine [extracellular space] -> ADP [cytosol] + L-Arginine [cytosol] + H+ [cytosol] + Phosphate [cytosol]
   Genes: bin_7_metaspades__4_81 or (bin_7_metaspades__10_15 and bin_7_metaspades__4_81)

2. L-lysine transport via ABC system, EC 3.6.3.21
   ATP [cytosol] + H2O [cytosol] + L-Lysine [extracellular space] -> ADP [cytosol] + H+ [cytosol] + L-Lysine [cytosol] + Phosphate [cytosol]
   Genes: bin_7_metaspades__4_81

3. Raffinose transport via ABC system (import)
   ATP [cytosol] + H2O [cytosol] + Raffinose [extracellular space] -> ADP [cytosol] + H+ [cytosol] + Phosphate [cytosol] + Raffinose [cytosol]
   Genes: bin_7_metaspades__1_125

4. L-threonine transport via ABC system
   ATP [cytosol] + H2O [cytosol] + L-Threonine [extracellular space] -> ADP [cytosol] + H+ [cytosol] + Phosphate [cytosol] + L-Threonine [cytosol]
   Genes: (bin_7_metaspades__10_2 and bin_7_metaspades__10_4) or (bin_7_metaspades__10_1 and bin_7_metaspades__10_2 and bin_7_metaspades__10_3 and bin_7_metaspades__10_4 and bin_7_metaspades__10_5)

Subsystem: ATP-driven transport